Ascorbate and aldarate metabolism in Lacticaseibacillus rhamnosus
Subsystem of Lactobacillus rhamnosus strain Lrh7 (Tjmoutinho/Lactobacillus), a genome-scale metabolic model of Lacticaseibacillus rhamnosus. It holds 3 reactions and 4 genes.
The model file names no subsystems; reactions are grouped by the subsystem or pathway that their identifiers have in BiGG, VMH, KEGG or MetaCyc, so a group may be only a fragment of its pathway.

1. galactarate hydro-lyase (5-dehydro-4-deoxy-D-glucarate-forming) (rxn03887_c), EC 4.2.1.42
   D-Mucic acid → H2O + 5-Dehydro-4-deoxy-D-glucarate  (cytosol)
   Genes: 47715_._152_._peg_._2280 or 47715_._152_._peg_._2872

2. L-ascorbate 6-phosphate lactonase (rxn07492_c), EC 3.1.1.-
   H2O + L-Ascorbate 6-phosphate → 3-keto-L-gulonate-6-phosphate  (cytosol)
   Genes: 47715_._152_._peg_._2027

3. rxn07493 (rxn07493_c), EC 2.7.7.-, 2.7.7.69
   Phosphate + H+ + GDP-L-galactose ⇌ GDP + L-Galactose 1-phosphate  (cytosol)
   Genes: 47715_._152_._peg_._28

Genes: 47715_._152_._peg_._2280, 47715_._152_._peg_._2872, 47715_._152_._peg_._2027, 47715_._152_._peg_._28